Fatty Acid Degradation in Butyricicoccus pullicaecorum 1 2
Subsystem of EMBL GEMs Butyricicoccus pullicaecorum 1 2, a genome-scale metabolic model of Butyricicoccus pullicaecorum 1 2. It holds 3 reactions and 3 genes.
The model file names no subsystems; reactions are grouped by the subsystem or pathway that their identifiers have in BiGG, VMH, KEGG or MetaCyc, so a group may be only a fragment of its pathway.

reaction | equation | compartment | EC | gene rule | PMID
Acyl-CoA dehydrogenase (butanoyl-CoA) | Crotonoyl-CoA + H+ + NADH => Butanoyl-CoA + NAD+ | cytosol | 1.3.99.2 | WP_016147061.1 or WP_016148913.1 | -
Acyl-CoA dehydrogenase (hexanoyl-CoA) | H+ + Trans-Hex-2-enoyl-CoA + NADH => Hexanoyl-CoA (n-C6:0CoA) + NAD+ | cytosol | 1.3.1.44 | WP_016147061.1 or WP_016148913.1 | -
Fatty acid  CoA ligase  tetradecanoate | ATP + CoA + Tetradecanoate (n-C14:0) => AMP + Diphosphate + Tetradecanoyl-CoA (n-C14:0CoA) | cytosol | - | WP_040333166.1 | -

Genes: WP_016147061.1, WP_016148913.1, WP_040333166.1